A KEGG organism pathway
Organism: Streptococcus pneumoniae TIGR4 (virulent serotype 4) (Prokaryotes > Bacteria > Bacilli > Streptococcus)
Projected from a reference pathway through KEGG orthologs, so not all of it need apply to this organism.

## Reaction sequence 1
1) beta-D-Glucose 6-phosphate <=> D-Glucono-1,5-lactone 6-phosphate. beta-D-Glucose 6-phosphate + NADP+ <=> D-Glucono-1,5-lactone 6-phosphate + NADPH + H+ (R02736, EC 1.1.1.363, 1.1.1.49). Catalysed by glucose-6-phosphate 1-dehydrogenase: zwf (SP_1243). Alternatively: beta-D-Glucose 6-phosphate + NAD+ <=> D-Glucono-1,5-lactone 6-phosphate + NADH + H+ (R10907, EC 1.1.1.363). Catalysed by glucose-6-phosphate 1-dehydrogenase: zwf.
2) D-Glucono-1,5-lactone 6-phosphate <=> 6-Phospho-D-gluconate. D-Glucono-1,5-lactone 6-phosphate + H2O <=> 6-Phospho-D-gluconate (R02035, EC 3.1.1.31). Catalysed by 6-phosphogluconolactonase: SP_1506.
3) 6-Phospho-D-gluconate <=> D-Ribulose 5-phosphate. 6-Phospho-D-gluconate + NADP+ <=> D-Ribulose 5-phosphate + CO2 + NADPH + H+ (R01528, EC 1.1.1.44). Catalysed by 6-phosphogluconate dehydrogenase: gnd (SP_0375). Alternatively: 6-Phospho-D-gluconate + NAD+ <=> D-Ribulose 5-phosphate + CO2 + NADH + H+ (R10221, EC 1.1.1.343). Catalysed by 6-phosphogluconate dehydrogenase: gnd.

## Reaction sequence 2
1) Ascorbate <=> L-Ascorbate 6-phosphate. Protein N(pi)-phospho-L-histidine + Ascorbate <=> Protein histidine + L-Ascorbate 6-phosphate (R07671, EC 2.7.1.194). Catalysed by ascorbate PTS system EIIA or EIIAB component: SP_2036; ascorbate PTS system EIIB component: SP_2037, SP_2130; ascorbate PTS system EIIC component: SP_2038, SP_2129.
2) L-Ascorbate 6-phosphate <=> 3-Dehydro-L-gulonate 6-phosphate. L-Ascorbate 6-phosphate + H2O <=> 3-Dehydro-L-gulonate 6-phosphate (R07677, EC 3.1.1.-). Catalysed by L-ascorbate 6-phosphate lactonase: SP_2031.
3) 3-Dehydro-L-gulonate 6-phosphate <=> L-Xylulose 5-phosphate. 3-Dehydro-L-gulonate 6-phosphate + H+ <=> L-Xylulose 5-phosphate + CO2 (R07125, EC 4.1.1.85). Catalysed by 3-dehydro-L-gulonate-6-phosphate decarboxylase: SP_2035.
4) L-Xylulose 5-phosphate <=> L-Ribulose 5-phosphate. L-Ribulose 5-phosphate <=> L-Xylulose 5-phosphate (R03244, EC 5.1.3.22). Catalysed by L-ribulose-5-phosphate 3-epimerase: SP_2034.
5) L-Ribulose 5-phosphate <=> D-Xylulose 5-phosphate (R05850, EC 5.1.3.4). Catalysed by L-ribulose-5-phosphate 4-epimerase: SP_2033.

## Reaction sequence 3
1) Acetyl-CoA <=> Acetyl phosphate. Acetyl-CoA + Orthophosphate <=> CoA + Acetyl phosphate (R00230, EC 2.3.1.8). Catalysed by phosphate acetyltransferase: pta (SP_1100).
2) Acetyl phosphate <=> Acetate. ATP + Acetate <=> ADP + Acetyl phosphate (R00315, EC 2.7.2.1). Catalysed by acetate kinase: ackA (SP_2044).

## Reaction sequence 4 (genes listed for only part of it)
1) beta-D-Glucose 6-phosphate <=> D-Glucono-1,5-lactone 6-phosphate. Reaction R02736 (zwf), as in step 1 of reaction sequence 1. Alternatively: Reaction R10907 (zwf), as in step 1 of reaction sequence 1.
2) D-Glucono-1,5-lactone 6-phosphate <=> 6-Phospho-D-gluconate. Reaction R02035 (SP_1506), as in step 2 of reaction sequence 1.
3) 6-Phospho-D-gluconate <=> D-Ribulose 5-phosphate. Reaction R01528 (gnd), as in step 3 of reaction sequence 1. Alternatively: Reaction R10221 (gnd), as in step 3 of reaction sequence 1.
4) D-Ribulose 5-phosphate <=> D-Xylulose 5-phosphate (R01529, EC 5.1.3.1). Catalysed by ribulose-phosphate 3-epimerase: rpe (SP_1983).
5) From the product of step 3: D-Ribulose 5-phosphate <=> D-Ribose 5-phosphate. D-Ribose 5-phosphate <=> D-Ribulose 5-phosphate (R01056, EC 5.3.1.6). Catalysed by ribose 5-phosphate isomerase A: rpiA (SP_0828).
6) D-Ribose 5-phosphate + D-Xylulose 5-phosphate <=> Sedoheptulose 7-phosphate + D-Glyceraldehyde 3-phosphate. Sedoheptulose 7-phosphate + D-Glyceraldehyde 3-phosphate <=> D-Ribose 5-phosphate + D-Xylulose 5-phosphate (R01641, EC 2.2.1.1). Catalysed by transketolase: recP-1 (SP_1615), recP-2 (SP_2030), SP_2127, SP_2128.
7) Sedoheptulose 7-phosphate + D-Glyceraldehyde 3-phosphate <=> D-Erythrose 4-phosphate + D-Fructose 6-phosphate. Reaction R08575. No gene is listed for this step.
8) D-Erythrose 4-phosphate + D-Xylulose 5-phosphate <=> D-Fructose 6-phosphate + D-Glyceraldehyde 3-phosphate. D-Fructose 6-phosphate + D-Glyceraldehyde 3-phosphate <=> D-Erythrose 4-phosphate + D-Xylulose 5-phosphate (R01067, EC 2.2.1.1). Catalysed by transketolase: recP-1, recP-2, SP_2127, SP_2128.
9) D-Fructose 6-phosphate <=> alpha-D-Glucose 6-phosphate. alpha-D-Glucose 6-phosphate <=> D-Fructose 6-phosphate (R13199, EC 5.3.1.9). Catalysed by glucose-6-phosphate isomerase: pgi (SP_2070).
10) alpha-D-Glucose 6-phosphate <=> beta-D-Glucose 6-phosphate (R02739, EC 5.3.1.9). Catalysed by glucose-6-phosphate isomerase: pgi.

## Reaction sequence 5 (genes listed for only part of it)
1) CO2 + D-Ribulose 1,5-bisphosphate <=> 3-Phospho-D-glycerate. Reaction R00024. No gene is listed for this step.
2) 3-Phospho-D-glycerate <=> 3-Phospho-D-glyceroyl phosphate. ATP + 3-Phospho-D-glycerate <=> ADP + 3-Phospho-D-glyceroyl phosphate (R01512, EC 2.7.2.3). Catalysed by phosphoglycerate kinase: pgk (SP_0499).
3) 3-Phospho-D-glyceroyl phosphate <=> D-Glyceraldehyde 3-phosphate. D-Glyceraldehyde 3-phosphate + Orthophosphate + NAD+ <=> 3-Phospho-D-glyceroyl phosphate + NADH + H+ (R01061, EC 1.2.1.12). Catalysed by glyceraldehyde 3-phosphate dehydrogenase (phosphorylating): gap (SP_2012).
4) D-Glyceraldehyde 3-phosphate <=> Glycerone phosphate (R01015, EC 5.3.1.1). Catalysed by triosephosphate isomerase (TIM): tpi (SP_1574).
5) D-Glyceraldehyde 3-phosphate + Glycerone phosphate <=> D-Fructose 1,6-bisphosphate. D-Fructose 1,6-bisphosphate <=> Glycerone phosphate + D-Glyceraldehyde 3-phosphate (R01068, EC 4.1.2.13). Catalysed by fructose-bisphosphate aldolase, class II: fba (SP_0605).
6) D-Fructose 1,6-bisphosphate <=> D-Fructose 6-phosphate. Reaction R00762. No gene is listed for this step.
7) D-Fructose 6-phosphate + D-Glyceraldehyde 3-phosphate <=> D-Erythrose 4-phosphate + D-Xylulose 5-phosphate. Reaction R01067 (recP-1, recP-2, SP_2127, SP_2128), as in step 8 of reaction sequence 4.
8) D-Erythrose 4-phosphate + Glycerone phosphate <=> Sedoheptulose 1,7-bisphosphate. Sedoheptulose 1,7-bisphosphate <=> Glycerone phosphate + D-Erythrose 4-phosphate (R01829, EC 4.1.2.13). Catalysed by fructose-bisphosphate aldolase, class II: fba.
9) From the product of step 7: D-Erythrose 4-phosphate + D-Fructose 6-phosphate <=> Sedoheptulose 7-phosphate + D-Glyceraldehyde 3-phosphate. Reaction R08575. No gene is listed for this step.
10) From the product of step 8: Sedoheptulose 1,7-bisphosphate <=> Sedoheptulose 7-phosphate. Reaction R01845. No gene is listed for this step.
11) Sedoheptulose 7-phosphate + D-Glyceraldehyde 3-phosphate <=> D-Ribose 5-phosphate + D-Xylulose 5-phosphate. Reaction R01641 (recP-1, recP-2, SP_2127, SP_2128), as in step 6 of reaction sequence 4.
12) D-Ribose 5-phosphate <=> D-Ribulose 5-phosphate. Reaction R01056 (rpiA), as in step 5 of reaction sequence 4.
13) From the product of step 11: D-Xylulose 5-phosphate <=> D-Ribulose 5-phosphate. Reaction R01529 (rpe), as in step 4 of reaction sequence 4.
14) D-Ribulose 5-phosphate <=> D-Ribulose 1,5-bisphosphate. Reaction R01523. No gene is listed for this step.

## Reaction sequence 6 (genes listed for only part of it)
1) D-Gluconic acid <=> 2-Dehydro-3-deoxy-D-gluconate. Reaction R01538. No gene is listed for this step.
2) 2-Dehydro-3-deoxy-D-gluconate <=> 2-Dehydro-3-deoxy-6-phospho-D-gluconate. ATP + 2-Dehydro-3-deoxy-D-gluconate <=> ADP + 2-Dehydro-3-deoxy-6-phospho-D-gluconate (R01541, EC 2.7.1.45). Catalysed by 2-dehydro-3-deoxygluconokinase: SP_0318.
3) 2-Dehydro-3-deoxy-6-phospho-D-gluconate <=> D-Glyceraldehyde 3-phosphate + Pyruvate (R05605, EC 4.1.2.14). Catalysed by 2-dehydro-3-deoxyphosphogluconate aldolase / (4S)-4-hydroxy-2-oxoglutarate aldolase: SP_0317.
4) D-Glyceraldehyde 3-phosphate <=> 3-Phospho-D-glyceroyl phosphate. Reaction R01061 (gap), as in step 3 of reaction sequence 5.
5) 3-Phospho-D-glyceroyl phosphate <=> 3-Phospho-D-glycerate. Reaction R01512 (pgk), as in step 2 of reaction sequence 5.

## Further reactions
- Acetyl-CoA <=> Malonyl-CoA. ATP + Acetyl-CoA + HCO3- <=> ADP + Orthophosphate + Malonyl-CoA (R00742, EC 6.4.1.2). Catalysed by acetyl-CoA carboxylase, biotin carboxylase subunit: accC (SP_0425); acetyl-CoA carboxylase carboxyl transferase subunit alpha: accA (SP_0427); acetyl-CoA carboxylase carboxyl transferase subunit beta: accD (SP_0426); acetyl-CoA carboxylase biotin carboxyl carrier protein: accB (SP_0423).
- Catechol <=> 2-Hydroxymuconate semialdehyde. Catechol + Oxygen <=> 2-Hydroxymuconate semialdehyde (R00816, EC 1.13.11.2). Catalysed by catechol 2,3-dioxygenase: SP_0073.
- 2-Hydroxymuconate <=> gamma-Oxalocrotonate (R03966, EC 5.3.2.6). Catalysed by 4-oxalocrotonate tautomerase: xylH (SP_1017).
- Acetaldehyde <=> Acetyl-CoA. Acetaldehyde + CoA + NAD+ <=> Acetyl-CoA + NADH + H+ (R00228, EC 1.2.1.10). Catalysed by acetaldehyde dehydrogenase / alcohol dehydrogenase: SP_2026.
- 4-Methylcatechol <=> 2-Hydroxy-5-methyl-cis,cis-muconic semialdehyde. 4-Methylcatechol + Oxygen <=> 2-Hydroxy-5-methyl-cis,cis-muconic semialdehyde (R05295, EC 1.13.11.2). Catalysed by catechol 2,3-dioxygenase: SP_0073.
- 2-Hydroxy-5-methyl-cis,cis-muconate <=> 2-Oxo-5-methyl-cis-muconate (R05389, EC 5.3.2.6). Catalysed by 4-oxalocrotonate tautomerase: xylH.
- Phosphoenolpyruvate <=> Oxaloacetate. Orthophosphate + Oxaloacetate <=> H2O + Phosphoenolpyruvate + CO2 (R00345, EC 4.1.1.31). Catalysed by phosphoenolpyruvate carboxylase: ppc (SP_1068).
- 2-Oxoglutarate <=> L-Glutamate. L-Glutamate + NADP+ + H2O <=> 2-Oxoglutarate + Ammonia + NADPH + H+ (R00248, EC 1.4.1.4). Catalysed by glutamate dehydrogenase (NADP+): gdhA (SP_1306).
- Glycine <=> L-Serine. 5,10-Methylenetetrahydrofolate + Glycine + H2O <=> Tetrahydrofolate + L-Serine (R00945, EC 2.1.2.1). Catalysed by glycine hydroxymethyltransferase: glyA (SP_1024).
- D-Glycerate <=> 2-Phospho-D-glycerate. D-Glycerate + ATP <=> 2-Phospho-D-glycerate + ADP (R08572, EC 2.7.1.165). Catalysed by glycerate 2-kinase: SP_1126.
- 2-Phospho-D-glycerate <=> Phosphoenolpyruvate. 2-Phospho-D-glycerate <=> Phosphoenolpyruvate + H2O (R00658, EC 4.2.1.11). Catalysed by enolase 1/2/3: eno (SP_1128).
- Formate + Tetrahydrofolate <=> 10-Formyltetrahydrofolate. Tetrahydrofolate + Formate + ATP <=> ADP + Orthophosphate + 10-Formyltetrahydrofolate (R00943, EC 6.3.4.3). Catalysed by formate--tetrahydrofolate ligase: fhs (SP_1229).
- 10-Formyltetrahydrofolate <=> 5,10-Methenyltetrahydrofolate. 5,10-Methenyltetrahydrofolate + H2O <=> 10-Formyltetrahydrofolate + H+ (R01655, EC 3.5.4.9). Catalysed by methylenetetrahydrofolate dehydrogenase (NADP+) / methenyltetrahydrofolate cyclohydrolase: folD (SP_0825).
- 5,10-Methenyltetrahydrofolate <=> 5,10-Methylenetetrahydrofolate. 5,10-Methylenetetrahydrofolate + NADP+ <=> 5,10-Methenyltetrahydrofolate + NADPH (R01220, EC 1.5.1.5). Catalysed by methylenetetrahydrofolate dehydrogenase (NADP+) / methenyltetrahydrofolate cyclohydrolase: folD.
- 5,10-Methylenetetrahydrofolate <=> 5-Methyltetrahydrofolate. 5-Methyltetrahydrofolate + NAD+ <=> 5,10-Methylenetetrahydrofolate + NADH + H+ (R07168, EC 1.5.1.54). Catalysed by methylenetetrahydrofolate reductase (NADH): SP_0586.
- L-Aspartate <=> 4-Phospho-L-aspartate. ATP + L-Aspartate <=> ADP + 4-Phospho-L-aspartate (R00480, EC 2.7.2.4). Catalysed by aspartate kinase: SP_0413.
- 4-Phospho-L-aspartate <=> L-Aspartate 4-semialdehyde. L-Aspartate 4-semialdehyde + Orthophosphate + NADP+ <=> 4-Phospho-L-aspartate + NADPH + H+ (R02291, EC 1.2.1.11). Catalysed by aspartate-semialdehyde dehydrogenase: asd (SP_1013).
- D-Fructose 6-phosphate <=> D-Fructose 1,6-bisphosphate. ATP + D-Fructose 6-phosphate <=> ADP + D-Fructose 1,6-bisphosphate (R00756, EC 2.7.1.11). Catalysed by 6-phosphofructokinase 1: pfk (SP_0896).
- Pyruvate <=> Phosphoenolpyruvate. ATP + Pyruvate <=> ADP + Phosphoenolpyruvate (R00200, EC 2.7.1.40). Catalysed by pyruvate kinase: pyk (SP_0897).
- Pyruvate <=> Acetyl-CoA. Pyruvate + CoA + NAD+ <=> Acetyl-CoA + CO2 + NADH + H+ (R00209, EC 1.2.1.104). Catalysed by pyruvate dehydrogenase E1 component subunit alpha: SP_1164; pyruvate dehydrogenase E1 component subunit beta: SP_1163; dihydrolipoyl dehydrogenase: SP_1161; pyruvate dehydrogenase E2 component (dihydrolipoyllysine-residue acetyltransferase): SP_1162.
- Pyruvate <=> Acetyl-CoA. Acetyl-CoA + Formate <=> CoA + Pyruvate (R00212, EC 2.3.1.54). Catalysed by formate C-acetyltransferase: pfl (SP_0459).
- 2-Oxoglutarate <=> Succinyl-CoA. 2-Oxoglutarate + CoA + NAD+ <=> Succinyl-CoA + CO2 + NADH + H+ (R08549, EC 1.2.1.105). Catalysed by dihydrolipoyl dehydrogenase: SP_1161.
- D-Glyceraldehyde 3-phosphate <=> 3-Phospho-D-glycerate. D-Glyceraldehyde 3-phosphate + NADP+ + H2O <=> 3-Phospho-D-glycerate + NADPH + H+ (R01058, EC 1.2.1.9). Catalysed by glyceraldehyde-3-phosphate dehydrogenase (NADP+): gapN (SP_1119).
- D-Ribose 5-phosphate <=> 5-Phospho-alpha-D-ribose 1-diphosphate. ATP + D-Ribose 5-phosphate <=> AMP + 5-Phospho-alpha-D-ribose 1-diphosphate (R01049, EC 2.7.6.1). Catalysed by ribose-phosphate pyrophosphokinase: prsA-1 (SP_0027), prsA-2 (SP_1095).
- L-Serine <=> O-Acetyl-L-serine. L-Serine + Acetyl-CoA <=> O-Acetyl-L-serine + CoA (R00586, EC 2.3.1.30). Catalysed by serine O-acetyltransferase: cysE (SP_0589).
- Hydrogen sulfide + O-Acetyl-L-serine <=> Acetate + L-Cysteine. O-Acetyl-L-serine + Hydrogen sulfide <=> L-Cysteine + Acetate (R00897, EC 2.5.1.47). Catalysed by cysteine synthase: cysM (SP_2210).
- L-Serine <=> 5,10-Methylenetetrahydromethanopterin. L-Serine + 5,6,7,8-Tetrahydromethanopterin <=> 5,10-Methylenetetrahydromethanopterin + Glycine + H2O (R09099, EC 2.1.2.1). Catalysed by glycine hydroxymethyltransferase: glyA.
- 2-Phospho-D-glycerate <=> 3-Phospho-D-glycerate (R01518, EC 5.4.2.11). Catalysed by 2,3-bisphosphoglycerate-dependent phosphoglycerate mutase: gpmA (SP_1655).
- alpha-D-Glucose 6-phosphate <=> beta-D-Fructose 6-phosphate (R02740, EC 5.3.1.9). Catalysed by glucose-6-phosphate isomerase: pgi.
- 2,3-Dihydroxytoluene <=> 2-Hydroxy-6-keto-2,4-heptadienoate. 2,3-Dihydroxytoluene + Oxygen <=> 2-Hydroxy-6-keto-2,4-heptadienoate (R04089, EC 1.13.11.2). Catalysed by catechol 2,3-dioxygenase: SP_0073.
- L-Aspartate 4-semialdehyde <=> (2S,4S)-4-Hydroxy-2,3,4,5-tetrahydrodipicolinate. L-Aspartate 4-semialdehyde + Pyruvate <=> (2S,4S)-4-Hydroxy-2,3,4,5-tetrahydrodipicolinate + H2O (R10147, EC 4.3.3.7). Catalysed by 4-hydroxy-tetrahydrodipicolinate synthase: dapA (SP_1014).
- Ammonia <=> L-Glutamine. ATP + L-Glutamate + Ammonia <=> ADP + Orthophosphate + L-Glutamine (R00253, EC 6.3.1.2). Catalysed by glutamine synthetase: glnA (SP_0502).
- 3'-Phosphoadenylyl sulfate <=> Adenylyl sulfate. 3'-Phosphoadenylyl sulfate + H2O <=> Adenylyl sulfate + Orthophosphate (R00508, EC 3.1.3.7). Catalysed by bifunctional oligoribonuclease and PAP phosphatase NrnA: SP_1298.
- O-Succinyl-L-homoserine + Hydrogen sulfide <=> L-Homocysteine + Succinate (R01288, EC 2.5.1.48). Catalysed by cystathionine gamma-synthase: SP_1525.
- Carbamoyl phosphate <=> Ammonia + CO2. ATP + Ammonia + HCO3- <=> ADP + Carbamoyl phosphate + H2O (R00150, EC 2.7.2.2). Catalysed by carbamate kinase: arcC (SP_2151).
- D-Glucose 1-phosphate <=> UDP-glucose. UTP + D-Glucose 1-phosphate <=> Diphosphate + UDP-glucose (R00289, EC 2.7.7.9). Catalysed by UTP--glucose-1-phosphate uridylyltransferase: galU (SP_2092).
- Ethanol <=> Acetaldehyde. Ethanol + NAD+ <=> Acetaldehyde + NADH + H+ (R00754, EC 1.1.1.1). Catalysed by acetaldehyde dehydrogenase / alcohol dehydrogenase: SP_2026; alcohol dehydrogenase, propanol-preferring: SP_0285.
- D-Fructose 1-phosphate <=> Glycerone phosphate. D-Fructose 1-phosphate <=> Glycerone phosphate + D-Glyceraldehyde (R02568, EC 4.1.2.13). Catalysed by fructose-bisphosphate aldolase, class II: fba.
- alpha-D-Glucose <=> beta-D-Glucose (R01602, EC 5.1.3.3). Catalysed by aldose 1-epimerase: galM (SP_0066).
- beta-D-Glucose <=> beta-D-Glucose 6-phosphate. ATP + beta-D-Glucose <=> ADP + beta-D-Glucose 6-phosphate (R01600, EC 2.7.1.2). Catalysed by glucokinase: gki (SP_0668).
- alpha-D-Glucose <=> alpha-D-Glucose 6-phosphate. ATP + alpha-D-Glucose <=> ADP + alpha-D-Glucose 6-phosphate (R01786, EC 2.7.1.2). Catalysed by glucokinase: gki.
- D-Glucose 1-phosphate <=> alpha-D-Glucose 6-phosphate (R00959, EC 5.4.2.2). Catalysed by phosphoglucomutase: pgm (SP_1498).
- Butanal <=> Butanoyl-CoA. Butanal + CoA + NAD+ <=> Butanoyl-CoA + NADH + H+ (R01172, EC 1.2.1.10). Catalysed by acetaldehyde dehydrogenase / alcohol dehydrogenase: SP_2026.
- Benzoyl phosphate <=> Benzoate. Benzoyl phosphate + H2O <=> Benzoate + Orthophosphate (R01421, EC 3.6.1.7). Catalysed by acylphosphatase: SP_1974.
- L-Homoserine <=> O-Phospho-L-homoserine. ATP + L-Homoserine <=> ADP + O-Phospho-L-homoserine (R01771, EC 2.7.1.39). Catalysed by homoserine kinase: thrB (SP_1360).
- O-Phospho-L-homoserine <=> L-Threonine. O-Phospho-L-homoserine + H2O <=> L-Threonine + Orthophosphate (R01466, EC 4.2.3.1). Catalysed by threonine synthase: thrC (SP_2066).
- L-Homoserine <=> L-Aspartate 4-semialdehyde. L-Homoserine + NAD+ <=> L-Aspartate 4-semialdehyde + NADH + H+ (R01773, EC 1.1.1.3). Catalysed by homoserine dehydrogenase: hom (SP_1361).
- L-Homoserine <=> L-Aspartate 4-semialdehyde. L-Homoserine + NADP+ <=> L-Aspartate 4-semialdehyde + NADPH + H+ (R01775, EC 1.1.1.3). Catalysed by homoserine dehydrogenase: hom.
- L-Homoserine <=> O-Succinyl-L-homoserine. Succinyl-CoA + L-Homoserine <=> CoA + O-Succinyl-L-homoserine (R01777, EC 2.3.1.46). Catalysed by homoserine O-succinyltransferase/O-acetyltransferase: metA (SP_1576).
- L-Rhamnulose <=> L-Rhamnulose 1-phosphate. ATP + L-Rhamnulose <=> ADP + L-Rhamnulose 1-phosphate (R03014, EC 2.7.1.5). Catalysed by rhamnulokinase: SP_2167.
- (S)-Lactate <=> Pyruvate. (S)-Lactate + NAD+ <=> Pyruvate + NADH + H+ (R00703, EC 1.1.1.27). Catalysed by L-lactate dehydrogenase: ldh (SP_1220).
- N-Succinyl-LL-2,6-diaminoheptanedioate <=> LL-2,6-Diaminoheptanedioate. N-Succinyl-LL-2,6-diaminoheptanedioate + H2O <=> Succinate + LL-2,6-Diaminoheptanedioate (R02734, EC 3.5.1.18). Catalysed by succinyl-diaminopimelate desuccinylase: SP_0150.
- meso-2,6-Diaminoheptanedioate <=> L-Lysine. meso-2,6-Diaminoheptanedioate <=> L-Lysine + CO2 (R00451, EC 4.1.1.20). Catalysed by diaminopimelate decarboxylase: lysA (SP_1978).
- L-Fucose <=> L-Fuculose (R03163, EC 5.3.1.25, 5.3.1.3). Catalysed by L-fucose/D-arabinose isomerase: fucI (SP_2158).
- L-Fuculose 1-phosphate <=> (S)-Lactaldehyde + Glycerone phosphate. L-Fuculose 1-phosphate <=> Glycerone phosphate + (S)-Lactaldehyde (R02262, EC 4.1.2.17). Catalysed by L-fuculose-phosphate aldolase: fucA (SP_2166).
- D-Fructose <=> D-Fructose 1-phosphate. Protein N(pi)-phospho-L-histidine + D-Fructose <=> Protein histidine + D-Fructose 1-phosphate (R03232, EC 2.7.1.202). Catalysed by fructose PTS system EIIA component: SP_1619; fructose PTS system EIIB component: SP_1618; fructose PTS system EIIBC or EIIC component: SP_0877, SP_1617.
- D-Allulose 6-phosphate <=> D-Fructose 6-phosphate (R09031, EC 5.1.3.-). Catalysed by D-allulose-6-phosphate 3-epimerase: SP_1616.
- 2,3,4,5-Tetrahydrodipicolinate <=> (2S,4S)-4-Hydroxy-2,3,4,5-tetrahydrodipicolinate. 2,3,4,5-Tetrahydrodipicolinate + NAD+ + H2O <=> (2S,4S)-4-Hydroxy-2,3,4,5-tetrahydrodipicolinate + NADH + H+ (R04198, EC 1.17.1.8). Catalysed by 4-hydroxy-tetrahydrodipicolinate reductase: dapB (SP_1555).
- 2,3,4,5-Tetrahydrodipicolinate <=> (2S,4S)-4-Hydroxy-2,3,4,5-tetrahydrodipicolinate. 2,3,4,5-Tetrahydrodipicolinate + NADP+ + H2O <=> (2S,4S)-4-Hydroxy-2,3,4,5-tetrahydrodipicolinate + NADPH + H+ (R04199, EC 1.17.1.8). Catalysed by 4-hydroxy-tetrahydrodipicolinate reductase: dapB.
- 2,3,4,5-Tetrahydrodipicolinate <=> N-Succinyl-2-L-amino-6-oxoheptanedioate. Succinyl-CoA + 2,3,4,5-Tetrahydrodipicolinate + H2O <=> CoA + N-Succinyl-2-L-amino-6-oxoheptanedioate (R04365, EC 2.3.1.117). Catalysed by 2,3,4,5-tetrahydropyridine-2,6-dicarboxylate N-succinyltransferase: SP_2097.
- 3-Sulfocatechol <=> 2-Hydroxymuconate. 3-Sulfocatechol + Oxygen + H2O <=> 2-Hydroxymuconate + Sulfite (R07795, EC 1.13.11.2). Catalysed by catechol 2,3-dioxygenase: SP_0073.
- trans-3-Chloro-2-propene-1-ol <=> trans-3-Chloroallyl aldehyde. trans-3-Chloro-2-propene-1-ol + NAD+ <=> trans-3-Chloroallyl aldehyde + NADH + H+ (R05233, EC 1.1.1.1). Catalysed by acetaldehyde dehydrogenase / alcohol dehydrogenase: SP_2026; alcohol dehydrogenase, propanol-preferring: SP_0285.
- cis-3-Chloro-2-propene-1-ol <=> cis-3-Chloroallyl aldehyde. cis-3-Chloro-2-propene-1-ol + NAD+ <=> cis-3-Chloroallyl aldehyde + NADH + H+ (R05234, EC 1.1.1.1). Catalysed by acetaldehyde dehydrogenase / alcohol dehydrogenase: SP_2026; alcohol dehydrogenase, propanol-preferring: SP_0285.
- 3-Vinylcatechol <=> 2-Hydroxy-6-oxoocta-2,4,7-trienoate. 3-Vinylcatechol + Oxygen <=> 2-Hydroxy-6-oxoocta-2,4,7-trienoate (R05404, EC 1.13.11.2). Catalysed by catechol 2,3-dioxygenase: SP_0073.
- 4-Chlorocatechol <=> 5-Chloro-2-hydroxymuconic semialdehyde. 4-Chlorocatechol + Oxygen <=> 5-Chloro-2-hydroxymuconic semialdehyde (R05406, EC 1.13.11.2). Catalysed by catechol 2,3-dioxygenase: SP_0073.
- 1-Hydroxymethylnaphthalene <=> 1-Naphthaldehyde. 1-Hydroxymethylnaphthalene + NAD+ <=> 1-Naphthaldehyde + NADH + H+ (R06917, EC 1.1.1.1). Catalysed by acetaldehyde dehydrogenase / alcohol dehydrogenase: SP_2026; alcohol dehydrogenase, propanol-preferring: SP_0285.
- (2-Naphthyl)methanol <=> 2-Naphthaldehyde. (2-Naphthyl)methanol + NAD+ <=> 2-Naphthaldehyde + NADH + H+ (R06927, EC 1.1.1.1). Catalysed by acetaldehyde dehydrogenase / alcohol dehydrogenase: SP_2026; alcohol dehydrogenase, propanol-preferring: SP_0285.

## Other genes on the map
- fucU (SP_2165): fucose operon FucU protein [K02431; EC 5.1.3.29]

This pathway is Microbial metabolism in diverse environments - Streptococcus pneumoniae TIGR4 (virulent serotype 4).
KEGG pathway spn01120
Class: Pathway map

## Modules complete in this genome
- Pentose phosphate pathway, oxidative phase, glucose-6P => ribulose-5P (M00006)
- Ascorbate degradation, ascorbate => D-xylulose-5P (M00550)
- Phosphate acetyltransferase-acetate kinase pathway, acetyl-CoA => acetate (M00579)
